One subsystem of iUMN146_1321 (pascalaldo/bigg_models_data), a genome-scale metabolic model of an organism or community that the file does not name: 14 reactions and 13 genes.
The model file names no subsystems; reactions are grouped by the subsystem or pathway that their identifiers have in BiGG, VMH, KEGG or MetaCyc, so a group may be only a fragment of its pathway.

1. S-adenosylhomocysteine nucleosidase, EC 3.2.2.9
   S-Adenosyl-L-homocysteine + H2O → Adenine + S-Ribosyl-L-homocysteine  (cytosol)
   Genes: UM146_23610

2. S-ribosylhomocysteine cleavage enzyme, EC 4.4.1.21
   S-Ribosyl-L-homocysteine → 4,5-dihydroxy-2,3-pentanedione + L-Homocysteine  (cytosol)
   Genes: UM146_03140

3. 4,5-dihydroxy-2,3-pentanedione cyclization (spontaneous)
   4,5-dihydroxy-2,3-pentanedione → (2R,4S)-2-methyl-2,4-dihydroxydihydrofuran-3-one  (cytosol)
   Genes: none (spontaneous)

4. (2R,4S)-2-methyl-2,3,3,4-tetrahydroxytetrahydrofuran synthesis (spontaneous)
   H2O + (2R,4S)-2-methyl-2,4-dihydroxydihydrofuran-3-one → (2R,4S)-2-methyl-2,3,3,4-tetrahydroxytetrahydrofuran  (cytosol)
   Genes: none (spontaneous)

5. 4 5 dihydroxy 2 3 pentanedione cyclization spontaneous
   4,5-dihydroxy-2,3-pentanedione → H2O + 4-hydroxy-5-methyl-3-2H-furanone  (cytosol)
   Genes: none (spontaneous)

6. methionine synthase, EC 2.1.1.13
   5-Methyltetrahydrofolate + L-Homocysteine → H+ + L-Methionine + 5,6,7,8-Tetrahydrofolate  (cytosol)
   Genes: UM146_20155 or UM146_19280

7. methionine adenosyltransferase, EC 2.5.1.6
   ATP + H2O + L-Methionine → S-Adenosyl-L-methionine + Phosphate + Diphosphate  (cytosol)
   Genes: UM146_01805

8. methionine oxidation (spontaneous)
   Hydrogen peroxide + L-Methionine → H2O + L-Methionine Sulfoxide  (cytosol)
   Genes: none (spontaneous)

9. L-methionine-S-oxide reductase, EC 1.8.4.13, 1.8.4.14
   L-Methionine Sulfoxide + Reduced thioredoxin → H2O + L-Methionine + Oxidized thioredoxin  (cytosol)
   Genes: (UM146_21375 and UM146_03805) or (UM146_21375 and UM146_19040)

10. methionine oxidation 2 (spontaneous)
   Hydrogen peroxide + L-Methionine → H2O + L-methionine-R-sulfoxide  (cytosol)
   Genes: none (spontaneous)

11. L-methionine-R-sulfoxide reductase, EC 1.8.4.14
   L-methionine-R-sulfoxide + Reduced thioredoxin → H2O + L-Methionine + Oxidized thioredoxin  (cytosol)
   Genes: (UM146_08255 and UM146_03805) or (UM146_08255 and UM146_19040)

12. homoserine O-succinyltransferase, EC 2.3.1.46
   L-Homoserine + Succinyl-CoA → CoA + O-Succinyl-L-homoserine  (cytosol)
   Genes: UM146_20125

13. O-succinylhomoserine lyase (L-cysteine), EC 2.5.1.48
   L-Cysteine + O-Succinyl-L-homoserine → L-Cystathionine + H+ + Succinate  (cytosol)
   Genes: UM146_19935

14. cystathionine b-lyase, EC 4.4.1.8
   L-Cystathionine + H2O → L-Homocysteine + Ammonium + Pyruvate  (cytosol)
   Genes: UM146_09045 or UM146_01330

Subsystem: Methionine Metabolism